One subsystem of Hyphomicrobium-nitrativorans (paromita98/RECONSTRUCTION-OF-GENOME-SCALE-METABOLIC-MODEL), a genome-scale metabolic model of Hyphomicrobium nitrativorans: 7 reactions and 2 genes.

- H2O + NAD → 2 H+ + AMP + Nicotinamide ribonucleotide in the cytosol. NAD+ phosphohydrolase (EC 3.6.1.9, 3.6.1.19), encoded by NC_022997_1_66324_65731. KEGG R00103; MetaNetX MNXR101861.
- ATP + Nicotinamide ribonucleotide ⇌ NAD + PPi in the cytosol. ATP:nicotinamide-nucleotide adenylyltransferase (EC 2.7.7.18), no gene assigned. KEGG R00137; MetaNetX MNXR95841.
- H2O + Nicotinamide ribonucleotide → NH3 + Nicotinate ribonucleotide in the cytosol. Nicotinamide-D-ribonucleotide amidohydrolase (EC 3.5.1.42), no gene assigned. KEGG R02322; MetaNetX MNXR101969.
- ATP + Nicotinate ribonucleotide ⇌ PPi + Deamido-NAD in the cytosol. ATP:nicotinamide-nucleotide adenylyltransferase (EC 2.7.7.18), no gene assigned. KEGG R03005; MetaNetX MNXR101978.
- NH3 + ATP + Deamido-NAD → 2 H+ + NAD + AMP + PPi in the cytosol. deamido-NAD+:ammonia ligase (AMP-forming) (EC 6.3.5.1), encoded by NC_022997_1_2936941_2935310. KEGG R00189; MetaNetX MNXR101897.
- H2O + ATP + L-Glutamine + Deamido-NAD → 2 H+ + NAD + L-Glutamate + AMP + PPi in the cytosol. Deamido-NAD+:L-glutamine amido-ligase (AMP-forming) (EC 6.3.5.1), encoded by NC_022997_1_2936941_2935310. KEGG R00257; MetaNetX MNXR97678.
- H2O + Deamido-NAD → 2 H+ + AMP + Nicotinate ribonucleotide in the cytosol. Deamino-NAD+ nucleotidohydrolase (EC 3.6.1.9, 3.6.1.19), encoded by NC_022997_1_66324_65731. KEGG R03004; MetaNetX MNXR97624.

Genes: NC_022997_1_66324_65731, NC_022997_1_2936941_2935310

Subsystem: NAD salvage pathway II (PNC IV cycle)